PJ (cumbof/muODE): fatty acid elongation -- saturated
Organism: an organism or community that the file does not name
88 reactions and 9 genes.

1. Dodecanoyl-[acyl-carrier protein]:malonyl-CoA C-acyltransferase(decarboxylating, oxoacyl- and enoyl-reducing), EC 2.3.1.85, 2.3.1.86
   H+ + NADH + (2E)-Dodecenoyl-[acp] => NAD + Dodecanoyl-ACP  (cytosol)
   Genes: CP102285_1_1356 or CP102285_1_3381 or CP102285_1_3419 or CP102285_1_863

2. dodecanoyl-[acyl-carrier-protein]:malonyl-[acyl-carrier-protein] C-acyltransferase (decarboxylating), EC 2.3.1.85, 2.3.1.86
   H+ + Dodecanoyl-ACP + Malonyl-acyl-carrierprotein- => CO2 + 3-oxotetradecanoyl-acp + ACP  (cytosol)
   Genes: CP102285_1_1356 or CP102285_1_2526 or CP102285_1_2679 or CP102285_1_3289 or CP102285_1_3381 or CP102285_1_3419

3. (3R)-3-Hydroxytetradecanoyl-[acyl-carrier-protein]:NADP+ oxidoreductase, EC 2.3.1.85, 2.3.1.86
   NADP + HMA <=> H+ + NADPH + 3-oxotetradecanoyl-acp  (cytosol)
   Genes: CP102285_1_1356 or CP102285_1_1955 or CP102285_1_3381 or CP102285_1_3419

4. (3R)-3-Hydroxybutanoyl-[acyl-carrier-protein] hydro-lyase, EC 4.2.1.59
   (R)-3-Hydroxybutanoyl-[acyl-carrier protein] => H2O + But-2-enoyl-[acyl-carrier protein]  (cytosol)
   Genes: CP102285_1_353

5. Butyryl-[acyl-carrier protein]:malonyl-CoA C-acyltransferase(decarboxylating, oxoacyl- and enoyl-reducing), EC 2.3.1.85, 2.3.1.86
   H+ + NADH + But-2-enoyl-[acyl-carrier protein] => NAD + Butyryl-ACP  (cytosol)
   Genes: CP102285_1_1356 or CP102285_1_3381 or CP102285_1_3419 or CP102285_1_863

6. butyryl-[acyl-carrier protein]:malonyl-[acyl-carrier-protein] C-acyltransferase (decarboxylating), EC 2.3.1.85, 2.3.1.86
   H+ + Butyryl-ACP + Malonyl-acyl-carrierprotein- => CO2 + 3-Oxohexanoyl-[acp] + ACP  (cytosol)
   Genes: CP102285_1_1356 or CP102285_1_2526 or CP102285_1_2679 or CP102285_1_3289 or CP102285_1_3381 or CP102285_1_3419

7. (3R)-3-Hydroxyhexanoyl-[acyl-carrier-protein]:NADP+ oxidoreductase, EC 2.3.1.85, 2.3.1.86
   NADP + D-3-Hydroxyhexanoyl-[acp] <=> H+ + NADPH + 3-Oxohexanoyl-[acp]  (cytosol)
   Genes: CP102285_1_1356 or CP102285_1_1955 or CP102285_1_3381 or CP102285_1_3419

8. Butyryl-[acyl-carrier protein]:malonyl-CoA C-acyltransferase(decarboxylating, oxoacyl- and enoyl-reducing and thioester-hydrolysing), EC 1.3.1.10, 1.3.1.104, 1.3.1.39
   H+ + NADPH + But-2-enoyl-[acyl-carrier protein] => NADP + Butyryl-ACP  (cytosol)
   Genes: CP102285_1_863

9. 3-hydroxyacyl-[acyl-carrier-protein] dehydratase (n-C4:0), EC 4.2.1.59
   (R)-3-Hydroxyacyl-[acyl-carrier protein] <=> H2O + But-2-enoyl-[acyl-carrier protein]  (cytosol)
   Genes: CP102285_1_353

10. (3R)-3-Hydroxybutanoyl-[acyl-carrier-protein] hydro-lyase, EC 2.3.1.85, 2.3.1.86
   D-3-Hydroxyhexanoyl-[acp] <=> H2O + (2E)-Hexenoyl-[acp]  (cytosol)
   Genes: CP102285_1_1356 or CP102285_1_3381 or CP102285_1_3419 or CP102285_1_353

11. Hexanoyl-[acyl-carrier protein]:malonyl-CoA C-acyltransferase(decarboxylating, oxoacyl- and enoyl-reducing), EC 2.3.1.85, 2.3.1.86
   H+ + NADH + (2E)-Hexenoyl-[acp] => NAD + Hexanoyl-ACP  (cytosol)
   Genes: CP102285_1_1356 or CP102285_1_3381 or CP102285_1_3419 or CP102285_1_863

12. hexanoyl-[acyl-carrier protein]:malonyl-[acyl-carrier-protein] C-acyltransferase (decarboxylating), EC 2.3.1.85, 2.3.1.86
   H+ + Hexanoyl-ACP + Malonyl-acyl-carrierprotein- => CO2 + 3-oxooctanoyl-acp + ACP  (cytosol)
   Genes: CP102285_1_1356 or CP102285_1_2526 or CP102285_1_2679 or CP102285_1_3289 or CP102285_1_3381 or CP102285_1_3419

13. (3R)-3-Hydroxyoctanoyl-[acyl-carrier-protein]:NADP+ oxidoreductase, EC 2.3.1.85, 2.3.1.86
   NADP + (R)-3-Hydroxyoctanoyl-[acyl-carrier protein] <=> H+ + NADPH + 3-oxooctanoyl-acp  (cytosol)
   Genes: CP102285_1_1356 or CP102285_1_1955 or CP102285_1_3381 or CP102285_1_3419

14. Hexanoyl-[acyl-carrier protein]:oxoacyl- and enoyl-reducing and thioester-hydrolysing), EC 2.3.1.85, 2.3.1.86
   H+ + NADPH + (2E)-Hexenoyl-[acp] => NADP + Hexanoyl-ACP  (cytosol)
   Genes: CP102285_1_1356 or CP102285_1_3381 or CP102285_1_3419 or CP102285_1_863

15. (3R)-3-Hydroxypalmitoyl-[acyl-carrier-protein] hydro-lyase, EC 2.3.1.85, 2.3.1.86
   R-3-hydroxypalmitoyl-acyl-carrierprotein- <=> H2O + (2E)-Hexadecenoyl-[acp]  (cytosol)
   Genes: CP102285_1_1356 or CP102285_1_3381 or CP102285_1_3419 or CP102285_1_353

16. Hexadecanoyl-[acyl-carrier protein]:malonyl-CoA C-acyltransferase(decarboxylating, oxoacyl- and enoyl-reducing), EC 2.3.1.85, 2.3.1.86
   H+ + NADH + (2E)-Hexadecenoyl-[acp] => NAD + hexadecanoyl-acp  (cytosol)
   Genes: CP102285_1_1356 or CP102285_1_3381 or CP102285_1_3419 or CP102285_1_863

17. Hexadecanoyl-[acyl-carrier protein:malonyl-CoA C-acyltransferase(decarboxylating, oxoacyl- and enoyl-reducing and thioester-hydrolysing), EC 2.3.1.85, 2.3.1.86
   H+ + NADPH + (2E)-Hexadecenoyl-[acp] => NADP + hexadecanoyl-acp  (cytosol)
   Genes: CP102285_1_1356 or CP102285_1_3381 or CP102285_1_3419 or CP102285_1_863

18. trans hexadecenoyl-[acp] reductase, EC 1.3.1.9
   H+ + NADH + (2E)-Hexadecenoyl-[acp] => NAD + Palmitoyl-ACP  (cytosol)
   Genes: CP102285_1_863

19. 3-oxoacyl-[acyl-carrier-protein] synthase (n-C18:0), EC 2.3.1.179, 2.3.1.41
   H+ + Malonyl-acyl-carrierprotein- + Palmitoyl-ACP => CO2 + ACP + 3-Oxooctadecanoyl-[acyl-carrier protein]  (cytosol)
   Genes: CP102285_1_3289

20. 3-oxoacyl-[acyl-carrier-protein] reductase (n-C18:0), EC 1.1.1.100
   H+ + NADPH + 3-Oxooctadecanoyl-[acyl-carrier protein] <=> NADP + R-3-Hydroxyoctadecanoyl-acyl-carrierprotein-  (cytosol)
   Genes: CP102285_1_1955

21. 3-hydroxyacyl-[acyl-carrier-protein] dehydratase (n-C18:0), EC 4.2.1.59
   R-3-Hydroxyoctadecanoyl-acyl-carrierprotein- => H2O + trans-octadec-2-enoyl-[acyl-carrier protein]  (cytosol)
   Genes: CP102285_1_353

22. trans hexadecenoyl-[acp] reductase (NADPH, B-specific), EC 1.3.1.10, 1.3.1.104, 1.3.1.39
   H+ + NADPH + (2E)-Hexadecenoyl-[acp] <=> NADP + Palmitoyl-ACP  (cytosol)
   Genes: CP102285_1_863

23. (3R)-3-Hydroxybutanoyl-[acyl-carrier-protein] hydro-lyase, EC 2.3.1.85, 2.3.1.86
   (R)-3-Hydroxyoctanoyl-[acyl-carrier protein] => H2O + (2E)-Octenoyl-[acp]  (cytosol)
   Genes: CP102285_1_1356 or CP102285_1_3381 or CP102285_1_3419 or CP102285_1_353

24. Octanoyl-[acyl-carrier protein]:malonyl-CoA C-acyltransferase(decarboxylating, oxoacyl- and enoyl-reducing), EC 2.3.1.85, 2.3.1.86
   H+ + NADH + (2E)-Octenoyl-[acp] => NAD + Octanoyl-ACP  (cytosol)
   Genes: CP102285_1_1356 or CP102285_1_3381 or CP102285_1_3419 or CP102285_1_863

25. Octanoyl-[acyl-carrier protein]:malonyl-[acyl-carrier-protein] C-acyltransferase (decarboxylating), EC 2.3.1.85, 2.3.1.86
   H+ + Octanoyl-ACP + Malonyl-acyl-carrierprotein- => CO2 + 3-oxodecanoyl-acp + ACP  (cytosol)
   Genes: CP102285_1_1356 or CP102285_1_2526 or CP102285_1_2679 or CP102285_1_3289 or CP102285_1_3381 or CP102285_1_3419

26. (3R)-3-Hydroxydecanoyl-[acyl-carrier-protein]:NADP+ oxidoreductase, EC 2.3.1.85, 2.3.1.86
   H+ + NADPH + 3-oxodecanoyl-acp => NADP + (R)-3-Hydroxydecanoyl-[acyl-carrier protein]  (cytosol)
   Genes: CP102285_1_1356 or CP102285_1_1955 or CP102285_1_3381 or CP102285_1_3419

27. (3R)-3-Hydroxybutanoyl-[acyl-carrier-protein] hydro-lyase, EC 2.3.1.85, 2.3.1.86
   (R)-3-Hydroxydecanoyl-[acyl-carrier protein] <=> H2O + (2E)-Decenoyl-[acp]  (cytosol)
   Genes: CP102285_1_1356 or CP102285_1_3381 or CP102285_1_3419 or CP102285_1_353

28. Decanoyl-[acyl-carrier protein]:malonyl-CoA C-acyltransferase(decarboxylating, oxoacyl- and enoyl-reducing), EC 2.3.1.85, 2.3.1.86
   H+ + NADH + (2E)-Decenoyl-[acp] => NAD + Decanoyl-ACP  (cytosol)
   Genes: CP102285_1_1356 or CP102285_1_3381 or CP102285_1_3419 or CP102285_1_863

29. Decanoyl-[acyl-carrier protein]:malonyl-[acyl-carrier-protein] C-acyltransferase (decarboxylating), EC 2.3.1.85, 2.3.1.86
   H+ + Decanoyl-ACP + Malonyl-acyl-carrierprotein- => CO2 + 3-oxododecanoyl-acp + ACP  (cytosol)
   Genes: CP102285_1_1356 or CP102285_1_2526 or CP102285_1_2679 or CP102285_1_3289 or CP102285_1_3381 or CP102285_1_3419

30. (3R)-3-Hydroxydodecanoyl-[acyl-carrier-protein]:NADP+ oxidoreductase, EC 2.3.1.85, 2.3.1.86
   NADP + D-3-Hydroxydodecanoyl-[acp] <=> H+ + NADPH + 3-oxododecanoyl-acp  (cytosol)
   Genes: CP102285_1_1356 or CP102285_1_1955 or CP102285_1_3381 or CP102285_1_3419

31. Decanoyl-[acyl-carrier protein]:malonyl-CoA C-acyltransferase(decarboxylating, oxoacyl- and enoyl-reducing and thioester-hydrolysing), EC 2.3.1.85, 2.3.1.86
   H+ + NADPH + (2E)-Decenoyl-[acp] => NADP + Decanoyl-ACP  (cytosol)
   Genes: CP102285_1_1356 or CP102285_1_3381 or CP102285_1_3419 or CP102285_1_863

32. Octanoyl-[acyl-carrier protein]:malonyl-CoA C-acyltransferase(decarboxylating, oxoacyl- and enoyl-reducing and thioester-hydrolysing), EC 2.3.1.85, 2.3.1.86
   H+ + NADPH + (2E)-Octenoyl-[acp] => NADP + Octanoyl-ACP  (cytosol)
   Genes: CP102285_1_1356 or CP102285_1_3381 or CP102285_1_3419 or CP102285_1_863

33. (3R)-3-Hydroxypalmitoyl-[acyl-carrier-protein] hydro-lyase, EC 2.3.1.85, 2.3.1.86
   HMA <=> H2O + (2E)-Tetradecenoyl-[acp]  (cytosol)
   Genes: CP102285_1_1356 or CP102285_1_3381 or CP102285_1_3419 or CP102285_1_353

34. Tetradecanoyl-[acyl-carrier protein]:malonyl-CoA C-acyltransferase(decarboxylating, oxoacyl- and enoyl-reducing), EC 2.3.1.85, 2.3.1.86
   H+ + NADH + (2E)-Tetradecenoyl-[acp] => NAD + Myristoyl-ACP  (cytosol)
   Genes: CP102285_1_1356 or CP102285_1_3381 or CP102285_1_3419 or CP102285_1_863

35. Tetradecanoyl-[acyl-carrier protein]:malonyl-[acyl-carrier-protein] C-acyltransferase (decarboxylating), EC 2.3.1.85, 2.3.1.86
   H+ + Myristoyl-ACP + Malonyl-acyl-carrierprotein- => CO2 + 3-oxohexadecanoyl-acp + ACP  (cytosol)
   Genes: CP102285_1_1356 or CP102285_1_2526 or CP102285_1_2679 or CP102285_1_3289 or CP102285_1_3381 or CP102285_1_3419

36. (3R)-3-Hydroxypalmitoyl-[acyl-carrier-protein]:NADP+ oxidoreductase, EC 2.3.1.85, 2.3.1.86
   NADP + R-3-hydroxypalmitoyl-acyl-carrierprotein- <=> H+ + NADPH + 3-oxohexadecanoyl-acp  (cytosol)
   Genes: CP102285_1_1356 or CP102285_1_1955 or CP102285_1_3381 or CP102285_1_3419

37. Tetradecanoyl-[acyl-carrier protein]:malonyl-CoA C-acyltransferase(decarboxylating, oxoacyl- and enoyl-reducing and thioester-hydrolysing), EC 2.3.1.85, 2.3.1.86
   H+ + NADPH + (2E)-Tetradecenoyl-[acp] => NADP + Myristoyl-ACP  (cytosol)
   Genes: CP102285_1_1356 or CP102285_1_3381 or CP102285_1_3419 or CP102285_1_863

38. (3R)-3-Hydroxybutanoyl-[acyl-carrier protein]:NADP+ oxidoreductase, EC 2.3.1.85, 2.3.1.86
   NADP + (R)-3-Hydroxybutanoyl-[acyl-carrier protein] <=> H+ + NADPH + Acetoacetyl-ACP  (cytosol)
   Genes: CP102285_1_1356 or CP102285_1_1955 or CP102285_1_3381 or CP102285_1_3419

39. Acyl-[acyl-carrier-protein]:malonyl-[acyl-carrier-protein] C-acyltransferase (decarboxylating), EC 2.3.1.85, 2.3.1.86
   H+ + Malonyl-acyl-carrierprotein- + Acetyl-ACP => CO2 + Acetoacetyl-ACP + ACP  (cytosol)
   Genes: CP102285_1_1356 or CP102285_1_2526 or CP102285_1_2679 or CP102285_1_3289 or CP102285_1_3381 or CP102285_1_3419

40. Dodecanoyl-[acyl-carrier protein]: malonyl-CoA C-acyltransferase(decarboxylating, oxoacyl- and enoyl-reducing and thioester-hydrolysing), EC 2.3.1.85, 2.3.1.86
   H+ + NADPH + (2E)-Dodecenoyl-[acp] => NADP + Dodecanoyl-ACP  (cytosol)
   Genes: CP102285_1_1356 or CP102285_1_3381 or CP102285_1_3419 or CP102285_1_863

41. 4-methyl-3-oxo-hexanoyl-ACP:NADP+ oxidoreductase, EC 1.1.1.100
   H+ + NADPH + 4-methyl-3-oxo-hexanoyl-ACP <=> NADP + 4-methyl-3-hydroxy-hexanoyl-ACP  (cytosol)
   Genes: CP102285_1_1955

42. 6-methyl-3-oxo-octanoyl-ACP:NADP+ oxidoreductase, EC 1.1.1.100
   H+ + NADPH + 6-methyl-3-oxo-octanoyl-ACP <=> NADP + 6-methyl-3-hydroxy-octanoyl-ACP  (cytosol)
   Genes: CP102285_1_1955

43. 8-methyl-3-oxo-decanoyl-ACP:NADP+ oxidoreductase, EC 1.1.1.100
   H+ + NADPH + 8-methyl-3-oxo-decanoyl-ACP <=> NADP + 8-methyl-3-hydroxy-decanoyl-ACP  (cytosol)
   Genes: CP102285_1_1955

44. 10-methyl-3-oxo-dodecanoyl-ACP:NADP+ oxidoreductase, EC 1.1.1.100
   H+ + NADPH + 10-methyl-3-oxo-dodecanoyl-ACP <=> NADP + 10-methyl-3-hydroxy-dodecanoyl-ACP  (cytosol)
   Genes: CP102285_1_1955

45. 12-methyl-3-oxo-tetra-decanoyl-ACP:NADP+ oxidoreductase, EC 1.1.1.100
   H+ + NADPH + 12-methyl-3-oxo-tetra-decanoyl-ACP <=> NADP + 12-methyl-3-hydroxy-tetra-decanoyl-ACP  (cytosol)
   Genes: CP102285_1_1955

46. 14-methyl-3-oxo-hexa-decanoyl-ACP:NADP+ oxidoreductase, EC 1.1.1.100
   H+ + NADPH + 14-methyl-3-oxo-hexa-decanoyl-ACP <=> NADP + 14-methyl-3-hydroxy-hexa-decanoyl-ACP  (cytosol)
   Genes: CP102285_1_1955

47. 5-methyl-3-oxo-hexanoyl-ACP:NADP+ oxidoreductase, EC 1.1.1.100
   H+ + NADPH + 5-methyl-3-oxo-hexanoyl-ACP <=> NADP + 5-methyl-3-hydroxy-hexanoyl-ACP  (cytosol)
   Genes: CP102285_1_1955

48. 7-methyl-3-oxo-octanoyl-ACP:NADP+ oxidoreductase, EC 1.1.1.100
   H+ + NADPH + 7-methyl-3-oxo-octanoyl-ACP <=> NADP + 7-methyl-3-hydroxy-octanoyl-ACP  (cytosol)
   Genes: CP102285_1_1955

49. 9-methyl-3-oxo-decanoyl-ACP:NADP+ oxidoreductase, EC 1.1.1.100
   H+ + NADPH + 9-methyl-3-oxo-decanoyl-ACP <=> NADP + 9-methyl-3-hydroxy-decanoyl-ACP  (cytosol)
   Genes: CP102285_1_1955

50. 11-methyl-3-oxo-dodecanoyl-ACP:NADP+ oxidoreductase, EC 1.1.1.100
   H+ + NADPH + 11-methyl-3-oxo-dodecanoyl-ACP <=> NADP + 11-methyl-3-hydroxy-dodecanoyl-ACP  (cytosol)
   Genes: CP102285_1_1955

51. 13-methyl-3-oxo-tetra-decanoyl-ACP:NADP+ oxidoreductase, EC 1.1.1.100
   H+ + NADPH + 13-methyl-3-oxo-tetra-decanoyl-ACP <=> NADP + 13-methyl-3-hydroxy-tetra-decanoyl-ACP  (cytosol)
   Genes: CP102285_1_1955

52. 15-methyl-3-oxo-hexa-decanoyl-ACP:NADP+ oxidoreductase, EC 1.1.1.100
   H+ + NADPH + 15-methyl-3-oxo-hexa-decanoyl-ACP <=> NADP + 15-methyl-3-hydroxy-hexa-decanoyl-ACP  (cytosol)
   Genes: CP102285_1_1955

53. 4-methyl-3-oxo-pentanoyl-ACP:NADP+ oxidoreductase, EC 1.1.1.100
   H+ + NADPH + 4-methyl-3-oxo-pentanoyl-ACP <=> NADP + 4-methyl-3-hydroxy-pentanoyl-ACP  (cytosol)
   Genes: CP102285_1_1955

54. 6-methyl-3-oxo-heptanoyl-ACP:NADP+ oxidoreductase, EC 1.1.1.100
   H+ + NADPH + 6-methyl-3-oxo-heptanoyl-ACP <=> NADP + 6-methyl-3-hydroxy-heptanoyl-ACP  (cytosol)
   Genes: CP102285_1_1955

55. 8-methyl-3-oxo-nonanoyl-ACP:NADP+ oxidoreductase, EC 1.1.1.100
   H+ + NADPH + 8-methyl-3-oxo-nonanoyl-ACP <=> NADP + 8-methyl-3-hydroxy-nonanoyl-ACP  (cytosol)
   Genes: CP102285_1_1955

56. 10-methyl-3-oxo-undecanoyl-ACP:NADP+ oxidoreductase, EC 1.1.1.100
   H+ + NADPH + 10-methyl-3-oxo-undecanoyl-ACP <=> NADP + 10-methyl-3-hydroxy-undecanoyl-ACP  (cytosol)
   Genes: CP102285_1_1955

57. 12-methyl-3-oxo-tridecanoyl-ACP:NADP+ oxidoreductase, EC 1.1.1.100
   H+ + NADPH + 12-methyl-3-oxo-tridecanoyl-ACP <=> NADP + 12-methyl-3-hydroxy-tridecanoyl-ACP  (cytosol)
   Genes: CP102285_1_1955

58. 14-methyl-3-oxo-pentadecanoyl-ACP:NADP+ oxidoreductase, EC 1.1.1.100
   H+ + NADPH + 14-methyl-3-oxo-pentadecanoyl-ACP <=> NADP + 14-methyl-3-hydroxy-pentadecanoyl-ACP  (cytosol)
   Genes: CP102285_1_1955

59. 3-Hydroxyoctodecanoyl-ACP:NADP+ oxidoreductase, EC 1.1.1.100
   H+ + NADPH + 3-Oxooctodecanoyl-ACP <=> NADP + 3-Hydroxyoctodecanoyl-ACP  (cytosol)
   Genes: CP102285_1_1955

60. acyl-[acyl-carrier-protein]:NAD+ oxidoreductase, EC 1.3.1.9
   H+ + NADH + trans-2,3-Dehydroacyl-[acyl-carrier protein] => NAD + Acyl-[acyl-carrier protein]  (cytosol)
   Genes: CP102285_1_863

61. Acyl-[acyl-carrier protein]:NADP+ oxidoreductase (A-specific), EC 1.3.1.10, 1.3.1.104, 1.3.1.39
   H+ + NADPH + trans-2,3-Dehydroacyl-[acyl-carrier protein] => NADP + Acyl-[acyl-carrier protein]  (cytosol)
   Genes: CP102285_1_863

62. (3R)-3-Hydroxypalmitoyl-[acyl-carrier protein] hydro-lyase, EC 4.2.1.59
   R-3-hydroxypalmitoyl-acyl-carrierprotein- <=> H2O + 2-Hexadecenoyl-[acyl-carrier protein]  (cytosol)
   Genes: CP102285_1_353

63. rxn07579, EC 1.3.1.9
   H+ + NADH + (2E)-Octadecenoyl-[acp] => NAD + Stearoyl-[acyl-carrier protein]  (cytosol)
   Genes: CP102285_1_863

64. 3-oxoacyl-[acyl-carrier-protein] synthase (n-C12:1), EC 2.3.1.179, 2.3.1.41
   H+ + Malonyl-acyl-carrierprotein- + cis-dec-3-enoyl-[acyl-carrier protein] => CO2 + ACP + 3-oxo-cis-dodec-5-enoyl-[acyl-carrier protein]  (cytosol)
   Genes: CP102285_1_3289

65. 3-oxoacyl-[acyl-carrier-protein] reductase (n-C12:1), EC 1.1.1.100
   H+ + NADPH + 3-oxo-cis-dodec-5-enoyl-[acyl-carrier protein] <=> NADP + (R)-3-hydroxy-cis-dodec-5-enoyl-[acyl-carrier protein]  (cytosol)
   Genes: CP102285_1_1955

66. 3-hydroxyacyl-[acyl-carrier-protein] dehydratase (n-C12:1), EC 4.2.1.59
   (R)-3-hydroxy-cis-dodec-5-enoyl-[acyl-carrier protein] => H2O + trans-3-cis-5-dodecenoyl-[acyl-carrier protein]  (cytosol)
   Genes: CP102285_1_353

67. enoyl-[acyl-carrier-protein] reductase (NADH) (n-C12:1), EC 1.3.1.9
   H+ + NADH + trans-3-cis-5-dodecenoyl-[acyl-carrier protein] <=> NAD + cis-dodec-5-enoyl-[acyl-carrier protein]  (cytosol)
   Genes: CP102285_1_863

68. 3-oxoacyl-[acyl-carrier-protein] synthase (n-C14:1), EC 2.3.1.179, 2.3.1.41
   H+ + Malonyl-acyl-carrierprotein- + cis-dodec-5-enoyl-[acyl-carrier protein] => CO2 + ACP + 3-oxo-cis-myristol-7-eoyl-[acyl-carrier protein]  (cytosol)
   Genes: CP102285_1_3289

69. 3-oxoacyl-[acyl-carrier-protein] reductase (n-C14:1), EC 1.1.1.100
   H+ + NADPH + 3-oxo-cis-myristol-7-eoyl-[acyl-carrier protein] <=> NADP + (R)-3-hydroxy-cis-myristol-7-eoyl-[acyl-carrier protein]  (cytosol)
   Genes: CP102285_1_1955

70. 3-hydroxyacyl-[acyl-carrier-protein] dehydratase (n-C14:1), EC 4.2.1.59
   (R)-3-hydroxy-cis-myristol-7-eoyl-[acyl-carrier protein] => H2O + trans-3-cis-7-myristoleoyl-[acyl-carrier protein]  (cytosol)
   Genes: CP102285_1_353

71. enoyl-[acyl-carrier-protein] reductase (NADH) (n-C14:1), EC 1.3.1.9
   H+ + NADH + trans-3-cis-7-myristoleoyl-[acyl-carrier protein] <=> NAD + Tetradecenoyl-ACP  (cytosol)
   Genes: CP102285_1_863

72. 3-oxoacyl-[acyl-carrier-protein] synthase (n-C16:1), EC 2.3.1.179, 2.3.1.41
   H+ + Malonyl-acyl-carrierprotein- + Tetradecenoyl-ACP => CO2 + ACP + 3-oxo-cis-palm-9-eoyl-[acyl-carrier protein]  (cytosol)
   Genes: CP102285_1_3289

73. 3-oxoacyl-[acyl-carrier-protein] reductase (n-C16:1), EC 1.1.1.100
   H+ + NADPH + 3-oxo-cis-palm-9-eoyl-[acyl-carrier protein] <=> NADP + (R)-3-hydroxy-cis-palm-9-eoyl-[acyl-carrier protein]  (cytosol)
   Genes: CP102285_1_1955

74. 3-hydroxyacyl-[acyl-carrier-protein] dehydratase (n-C16:1), EC 4.2.1.59
   (R)-3-hydroxy-cis-palm-9-eoyl-[acyl-carrier protein] => H2O + trans-3-cis-9-palmitoleoyl-[acyl-carrier protein]  (cytosol)
   Genes: CP102285_1_353

75. enoyl-[acyl-carrier-protein] reductase (NADH) (n-C16:1), EC 1.3.1.9
   H+ + NADH + trans-3-cis-9-palmitoleoyl-[acyl-carrier protein] <=> NAD + Hexadecenoyl-ACP  (cytosol)
   Genes: CP102285_1_863

76. 3-oxoacyl-[acyl-carrier-protein] synthase (n-C18:1), EC 2.3.1.179, 2.3.1.41
   H+ + Malonyl-acyl-carrierprotein- + Hexadecenoyl-ACP => CO2 + ACP + 3-oxo-cis-vacc-11-enoyl-[acyl-carrier protein]  (cytosol)
   Genes: CP102285_1_3289

77. 3-oxoacyl-[acyl-carrier-protein] reductase (n-C18:1), EC 1.1.1.100
   H+ + NADPH + 3-oxo-cis-vacc-11-enoyl-[acyl-carrier protein] <=> NADP + (R)-3-hydroxy-cis-vacc-11-enoyl-[acyl-carrier protein]  (cytosol)
   Genes: CP102285_1_1955

78. 3-hydroxyacyl-[acyl-carrier-protein] dehydratase (n-C18:1), EC 4.2.1.59
   (R)-3-hydroxy-cis-vacc-11-enoyl-[acyl-carrier protein] => H2O + trans-3-cis-11-vacceoyl-[acyl-carrier protein]  (cytosol)
   Genes: CP102285_1_353

79. enoyl-[acyl-carrier-protein] reductase (NADH) (n-C18:1), EC 1.3.1.9
   H+ + NADH + trans-3-cis-11-vacceoyl-[acyl-carrier protein] <=> NAD + Octadecenoyl-ACP  (cytosol)
   Genes: CP102285_1_863

80. enoyl-[acyl-carrier-protein] reductase (NADPH) (n-C18:1), EC 1.3.1.10, 1.3.1.104, 1.3.1.39
   H+ + NADPH + trans-3-cis-11-vacceoyl-[acyl-carrier protein] <=> NADP + Octadecenoyl-ACP  (cytosol)
   Genes: CP102285_1_863

81. enoyl-[acyl-carrier-protein] reductase (NADPH) (n-C16:1), EC 1.3.1.10, 1.3.1.104, 1.3.1.39
   H+ + NADPH + trans-3-cis-9-palmitoleoyl-[acyl-carrier protein] <=> NADP + Hexadecenoyl-ACP  (cytosol)
   Genes: CP102285_1_863

82. enoyl-[acyl-carrier-protein] reductase (NADPH) (n-C14:1), EC 1.3.1.10, 1.3.1.104, 1.3.1.39
   H+ + NADPH + trans-3-cis-7-myristoleoyl-[acyl-carrier protein] <=> NADP + Tetradecenoyl-ACP  (cytosol)
   Genes: CP102285_1_863

83. enoyl-[acyl-carrier-protein] reductase (NADPH) (n-C12:1), EC 1.3.1.10, 1.3.1.104, 1.3.1.39
   H+ + NADPH + trans-3-cis-5-dodecenoyl-[acyl-carrier protein] <=> NADP + cis-dodec-5-enoyl-[acyl-carrier protein]  (cytosol)
   Genes: CP102285_1_863

84. b-ketoacyl synthetase (Iso-C14:0), EC 2.3.1.179, 2.3.1.41
   12 H+ + 8 NADPH + 4 Malonyl-acyl-carrierprotein- + Iso-C6:0 ACP => 4 H2O + 4 CO2 + 8 NADP + 4 ACP + Iso-C14:0 ACP  (cytosol)
   Genes: CP102285_1_3289

85. b-ketoacyl synthetase (Iso-C15:0), EC 2.3.1.179, 2.3.1.41
   12 H+ + 8 NADPH + 4 Malonyl-acyl-carrierprotein- + Iso-C7:0 ACP => 4 H2O + 4 CO2 + 8 NADP + 4 ACP + iso-C15:0 ACP  (cytosol)
   Genes: CP102285_1_3289

86. b-ketoacyl synthetase (C15:0), EC 2.3.1.179, 2.3.1.41
   15 H+ + 10 NADPH + 5 Malonyl-acyl-carrierprotein- + Fatty Acid (n-C5:0 ACP) => 5 H2O + 5 CO2 + 10 NADP + 5 ACP + pentadecanoyl-ACP (n-C15:0ACP)  (cytosol)
   Genes: CP102285_1_3289

87. b-ketoacyl synthetase (Iso-C16:0), EC 2.3.1.179, 2.3.1.41
   15 H+ + 10 NADPH + 5 Malonyl-acyl-carrierprotein- + Iso-C6:0 ACP => 5 H2O + 5 CO2 + 10 NADP + 5 ACP + Iso-C16:0 ACP  (cytosol)
   Genes: CP102285_1_3289

88. b-ketoacyl synthetase (C17:0), EC 2.3.1.179, 2.3.1.41
   18 H+ + 12 NADPH + 6 Malonyl-acyl-carrierprotein- + Fatty Acid (n-C5:0 ACP) => 6 H2O + 6 CO2 + 12 NADP + 6 ACP + heptadecanoyl-ACP (n-C17:0ACP)  (cytosol)
   Genes: CP102285_1_3289

Genes: CP102285_1_1356, CP102285_1_3381, CP102285_1_3419, CP102285_1_863, CP102285_1_353, CP102285_1_1955, CP102285_1_2526, CP102285_1_2679, CP102285_1_3289